Starch and Sucrose Metabolism in Klebsiella pneumoniae strain KP12783
Subsystem of iYL1228 strain model KP12783, a genome-scale metabolic model of Klebsiella pneumoniae strain KP12783. It holds 5 reactions and 9 genes.

1. Beta-glucoside kinase
   ATP C10H12N5O13P3 + Cellobiose + H2O → ADP C10H12N5O10P2 + D-Glucose 6-phosphate + D-Glucose + H+  (cytosol)
   Genes: KPN_02823

2. Beta-fructofuranosidase
   H2O + Alpha,alpha'-Trehalose 6-phosphate ⇌ D-Fructose + D-Glucose 6-phosphate  (cytosol)
   Genes: KPN_04085

3. Sucrose transport transport via diffusion (extracellular to periplasm)
   Sucrose C12H22O11 [extracellular space] ⇌ Sucrose C12H22O11 [periplasm]
   Genes: KPN_00515

4. Sucrose transport via PEP:Pyr  (periplasm)
   Phosphoenolpyruvate [cytosol] + Sucrose C12H22O11 [periplasm] → Pyruvate [cytosol] + Sucrose 6-phosphate [cytosol]
   Genes: KPN_00514

5. Trehalose transport via PEP:Pyr PTS (periplasm), EC 2.7.1.69
   Phosphoenolpyruvate [cytosol] + Trehalose [periplasm] → Pyruvate [cytosol] + Alpha,alpha'-Trehalose 6-phosphate [cytosol]
   Genes: (crr [KPN_02764] and treB [KPN_04652] and ptsI [KPN_02763] and ptsH [KPN_02762]) or KPN_04086